A KEGG organism pathway
Organism: Staphylococcus aureus subsp. aureus 6850 (MSSA) (Prokaryotes > Bacteria > Bacilli > Staphylococcus)
Genes are placed on KEGG's reference pathway by orthology. The organism may not use every step.

Reaction sequence 1:
(1) GTP => 2,5-Diamino-6-(5-phospho-D-ribosylamino)pyrimidin-4(3H)-one. GTP + 4 H2O <=> Formate + 2,5-Diamino-6-(5-phospho-D-ribosylamino)pyrimidin-4(3H)-one + 2 Orthophosphate (R00425, EC 3.5.4.25). Catalysed by 3,4-dihydroxy 2-butanone 4-phosphate synthase / GTP cyclohydrolase II: ribBA (RSAU_001623).
(2) 2,5-Diamino-6-(5-phospho-D-ribosylamino)pyrimidin-4(3H)-one => 5-Amino-6-(5'-phosphoribosylamino)uracil. 2,5-Diamino-6-(5-phospho-D-ribosylamino)pyrimidin-4(3H)-one + H2O <=> 5-Amino-6-(5'-phosphoribosylamino)uracil + Ammonia (R03459, EC 3.5.4.26). Catalysed by diaminohydroxyphosphoribosylaminopyrimidine deaminase / 5-amino-6-(5-phosphoribosylamino)uracil reductase: ribD (RSAU_001625).
(3) 5-Amino-6-(5'-phosphoribosylamino)uracil => 5-Amino-6-(5'-phospho-D-ribitylamino)uracil. 5-Amino-6-(5'-phospho-D-ribitylamino)uracil + NADP+ <=> 5-Amino-6-(5'-phosphoribosylamino)uracil + NADPH + H+ (R03458, EC 1.1.1.193). Catalysed by diaminohydroxyphosphoribosylaminopyrimidine deaminase / 5-amino-6-(5-phosphoribosylamino)uracil reductase: ribD.
(4) 5-Amino-6-(5'-phospho-D-ribitylamino)uracil => 5-Amino-6-(1-D-ribitylamino)uracil. 5-Amino-6-(5'-phospho-D-ribitylamino)uracil + H2O <=> 5-Amino-6-(1-D-ribitylamino)uracil + Orthophosphate (R07280, EC 3.1.3.104). Catalysed by 5-amino-6-(5-phospho-D-ribitylamino)uracil phosphatase: RSAU_000848.
(5) New starting compound: D-Ribulose 5-phosphate => L-3,4-Dihydroxybutan-2-one 4-phosphate. D-Ribulose 5-phosphate <=> L-3,4-Dihydroxybutan-2-one 4-phosphate + Formate (R07281, EC 4.1.99.12). Catalysed by 3,4-dihydroxy 2-butanone 4-phosphate synthase / GTP cyclohydrolase II: ribBA.
(6) 5-Amino-6-(1-D-ribitylamino)uracil + L-3,4-Dihydroxybutan-2-one 4-phosphate => 6,7-Dimethyl-8-(D-ribityl)lumazine. 5-Amino-6-(1-D-ribitylamino)uracil + L-3,4-Dihydroxybutan-2-one 4-phosphate <=> 6,7-Dimethyl-8-(D-ribityl)lumazine + 2 H2O + Orthophosphate (R04457, EC 2.5.1.78). Catalysed by 6,7-dimethyl-8-ribityllumazine synthase: ribH (RSAU_001622).
(7) 6,7-Dimethyl-8-(D-ribityl)lumazine => Riboflavin. 2 6,7-Dimethyl-8-(D-ribityl)lumazine <=> Riboflavin + 5-Amino-6-(1-D-ribitylamino)uracil (R00066, EC 2.5.1.9). Catalysed by riboflavin synthase: ribE (RSAU_001624).
(8) Riboflavin => FMN. ATP + Riboflavin <=> ADP + FMN (R00549, EC 2.7.1.26). Catalysed by riboflavin kinase / FMN adenylyltransferase: ribCF (RSAU_001155).
(9) FMN => FAD. ATP + FMN <=> Diphosphate + FAD (R00161, EC 2.7.7.2). Catalysed by riboflavin kinase / FMN adenylyltransferase: ribCF.

Reaction sequence 2:
(1) Chorismate <=> Isochorismate (R01717, EC 5.4.4.2). Catalysed by menaquinone-specific isochorismate synthase: menF (RSAU_000931).
(2) Isochorismate => 2-Succinyl-5-enolpyruvyl-6-hydroxy-3-cyclohexene-1-carboxylate. Isochorismate + 2-Oxoglutarate <=> 2-Succinyl-5-enolpyruvyl-6-hydroxy-3-cyclohexene-1-carboxylate + CO2 (R08165, EC 2.2.1.9). Catalysed by 2-succinyl-5-enolpyruvyl-6-hydroxy-3-cyclohexene-1-carboxylate synthase: menD (RSAU_000932).
(3) 2-Succinyl-5-enolpyruvyl-6-hydroxy-3-cyclohexene-1-carboxylate => (1R,6R)-6-Hydroxy-2-succinylcyclohexa-2,4-diene-1-carboxylate. 2-Succinyl-5-enolpyruvyl-6-hydroxy-3-cyclohexene-1-carboxylate <=> (1R,6R)-6-Hydroxy-2-succinylcyclohexa-2,4-diene-1-carboxylate + Pyruvate (R08166, EC 4.2.99.20). Catalysed by 2-succinyl-6-hydroxy-2,4-cyclohexadiene-1-carboxylate synthase: menH (RSAU_000933).
(4) (1R,6R)-6-Hydroxy-2-succinylcyclohexa-2,4-diene-1-carboxylate => 2-Succinylbenzoate. 2-Succinylbenzoate + H2O <=> (1R,6R)-6-Hydroxy-2-succinylcyclohexa-2,4-diene-1-carboxylate (R04031, EC 4.2.1.113). Catalysed by o-succinylbenzoate synthase: menC (RSAU_001648).
(5) 2-Succinylbenzoate => 2-Succinylbenzoyl-CoA. ATP + 2-Succinylbenzoate + CoA <=> AMP + Diphosphate + 2-Succinylbenzoyl-CoA (R04030, EC 6.2.1.26). Catalysed by o-succinylbenzoate---CoA ligase: menE (RSAU_001649).
(6) 2-Succinylbenzoyl-CoA => 1,4-Dihydroxy-2-naphthoyl-CoA. 2-Succinylbenzoyl-CoA <=> 1,4-Dihydroxy-2-naphthoyl-CoA + H2O (R07263, EC 4.1.3.36). Catalysed by naphthoate synthase: menB (RSAU_000934).
(7) 1,4-Dihydroxy-2-naphthoyl-CoA => 1,4-Dihydroxy-2-naphthoate. 1,4-Dihydroxy-2-naphthoyl-CoA + H2O <=> 1,4-Dihydroxy-2-naphthoate + CoA (R07262, EC 3.1.2.28). Catalysed by 1,4-dihydroxy-2-naphthoyl-CoA hydrolase: RSAU_000821.
(8) 1,4-Dihydroxy-2-naphthoate + all-trans-Polyprenyl diphosphate => Demethylmenaquinol. all-trans-Polyprenyl diphosphate + 1,4-Dihydroxy-2-naphthoate <=> Demethylmenaquinol + Diphosphate + CO2 (R10757, EC 2.5.1.74). Catalysed by 1,4-dihydroxy-2-naphthoate polyprenyltransferase: menA (RSAU_000930).
(9) Demethylmenaquinol => Menaquinol. Demethylmenaquinol + S-Adenosyl-L-methionine <=> Menaquinol + S-Adenosyl-L-homocysteine (R09736, EC 2.1.1.163). Catalysed by demethylmenaquinone methyltransferase / 2-methoxy-6-polyprenyl-1,4-benzoquinol methylase: ubiE_gerCB (RSAU_001341).

Reaction sequence 3:
(1) L-Glutamyl-tRNA(Glu) => (S)-4-Amino-5-oxopentanoate. L-Glutamyl-tRNA(Glu) + NADPH + H+ <=> (S)-4-Amino-5-oxopentanoate + tRNA(Glu) + NADP+ (R04109, EC 1.2.1.70). Catalysed by glutamyl-tRNA reductase: hemA (RSAU_001531).
(2) (S)-4-Amino-5-oxopentanoate => 5-Aminolevulinate. 5-Aminolevulinate <=> (S)-4-Amino-5-oxopentanoate (R02272, EC 5.4.3.8). Catalysed by glutamate-1-semialdehyde 2,1-aminomutase: hemL (RSAU_001526), gsaB (RSAU_001751).
(3) 5-Aminolevulinate => Porphobilinogen. 2 5-Aminolevulinate <=> Porphobilinogen + 2 H2O (R00036, EC 4.2.1.24). Catalysed by porphobilinogen synthase: hemB (RSAU_001527).
(4) Porphobilinogen => Hydroxymethylbilane. 4 Porphobilinogen + H2O <=> Hydroxymethylbilane + 4 Ammonia (R00084, EC 2.5.1.61). Catalysed by hydroxymethylbilane synthase: hemC (RSAU_001529).
(5) Hydroxymethylbilane => Uroporphyrinogen III. Hydroxymethylbilane <=> Uroporphyrinogen III + H2O (R03165, EC 4.2.1.75). Catalysed by uroporphyrinogen-III synthase: hemD (RSAU_001528).
(6) Uroporphyrinogen III => Coproporphyrinogen III. Uroporphyrinogen III <=> Coproporphyrinogen III + 4 CO2 (R03197, EC 4.1.1.37). Catalysed by uroporphyrinogen decarboxylase: hemE (RSAU_001693).
(7) Coproporphyrinogen III => Coproporphyrin III. Coproporphyrinogen III + 3 Oxygen <=> Coproporphyrin III + 3 Hydrogen peroxide (R04178, EC 1.3.3.15). Catalysed by protoporphyrinogen/coproporphyrinogen III oxidase: hemG (RSAU_001691).
(8) Coproporphyrin III => Fe-coproporphyrin III. Fe-coproporphyrin III + 2 H+ <=> Coproporphyrin III + Fe2+ (R11329, EC 4.99.1.9). Catalysed by protoporphyrin/coproporphyrin ferrochelatase: hemH (RSAU_001692).
(9) Fe-coproporphyrin III => Heme. Fe-coproporphyrin III + 2 Hydrogen peroxide <=> Heme + 2 CO2 + 4 H2O (R11522, EC 1.3.98.5). Catalysed by hydrogen peroxide-dependent heme synthase: RSAU_000539.

Reaction sequence 4 (genes listed for only part of it):
(1) GTP => Formamidopyrimidine nucleoside triphosphate. GTP + H2O <=> Formamidopyrimidine nucleoside triphosphate (R00428, EC 3.5.4.16). Catalysed by GTP cyclohydrolase IB: RSAU_000520.
(2) Formamidopyrimidine nucleoside triphosphate => 2,5-Diaminopyrimidine nucleoside triphosphate. Formamidopyrimidine nucleoside triphosphate + H2O <=> 2,5-Diaminopyrimidine nucleoside triphosphate + Formate (R05046, EC 3.5.4.16). Catalysed by GTP cyclohydrolase IB: RSAU_000520.
(3) 2,5-Diaminopyrimidine nucleoside triphosphate <=> 2,5-Diamino-6-(5'-triphosphoryl-3',4'-trihydroxy-2'-oxopentyl)-amino-4-oxopyrimidine (R05048, EC 3.5.4.16). Catalysed by GTP cyclohydrolase IB: RSAU_000520.
(4) 2,5-Diamino-6-(5'-triphosphoryl-3',4'-trihydroxy-2'-oxopentyl)-amino-4-oxopyrimidine => 7,8-Dihydroneopterin 3'-triphosphate. 7,8-Dihydroneopterin 3'-triphosphate + H2O <=> 2,5-Diamino-6-(5'-triphosphoryl-3',4'-trihydroxy-2'-oxopentyl)-amino-4-oxopyrimidine (R04639, EC 3.5.4.16). Catalysed by GTP cyclohydrolase IB: RSAU_000520.
(5) 7,8-Dihydroneopterin 3'-triphosphate => Dihydroneopterin phosphate. Reaction R04638. No gene is listed for this step.
(6) Dihydroneopterin phosphate => 7,8-Dihydroneopterin. Reaction R04621. No gene is listed for this step.
* Alternative to steps 5-6: 7,8-Dihydroneopterin 3'-triphosphate => 7,8-Dihydroneopterin. 7,8-Dihydroneopterin 3'-triphosphate + 3 H2O <=> 7,8-Dihydroneopterin + 3 Orthophosphate (R04620, EC 3.1.3.1). Catalysed by alkaline phosphatase: RSAU_002470.
(7) 7,8-Dihydroneopterin => 6-(Hydroxymethyl)-7,8-dihydropterin. 7,8-Dihydroneopterin <=> Glycolaldehyde + 6-(Hydroxymethyl)-7,8-dihydropterin (R03504, EC 4.1.2.25). Catalysed by 7,8-dihydroneopterin aldolase/epimerase/oxygenase: folB (RSAU_000454).
(8) 6-(Hydroxymethyl)-7,8-dihydropterin => 6-Hydroxymethyl-7,8-dihydropterin diphosphate. ATP + 6-(Hydroxymethyl)-7,8-dihydropterin <=> AMP + 6-Hydroxymethyl-7,8-dihydropterin diphosphate (R03503, EC 2.7.6.3). Catalysed by 2-amino-4-hydroxy-6-hydroxymethyldihydropteridine diphosphokinase: folK (RSAU_000455).
(9) From the product of step 7: 6-(Hydroxymethyl)-7,8-dihydropterin => Dihydropteroate. 6-(Hydroxymethyl)-7,8-dihydropterin + 4-Aminobenzoate <=> Dihydropteroate + H2O (R03066, EC 2.5.1.15). Catalysed by dihydropteroate synthase: folP (RSAU_000453).
(10) From the product of step 8: 6-Hydroxymethyl-7,8-dihydropterin diphosphate => Dihydropteroate. 6-Hydroxymethyl-7,8-dihydropterin diphosphate + 4-Aminobenzoate <=> Diphosphate + Dihydropteroate (R03067, EC 2.5.1.15). Catalysed by dihydropteroate synthase: folP.
(11) Dihydropteroate => Dihydrofolate. ATP + Dihydropteroate + L-Glutamate <=> ADP + Orthophosphate + Dihydrofolate (R02237, EC 6.3.2.12, 6.3.2.17). Catalysed by dihydrofolate synthase / folylpolyglutamate synthase: folC (RSAU_001522).
(12) Dihydrofolate <=> Tetrahydrofolate. Tetrahydrofolate + NAD+ <=> Dihydrofolate + NADH + H+ (R00936, EC 1.5.1.3). Catalysed by dihydrofolate reductase: dfrA (RSAU_001305). Alternatively: Tetrahydrofolate + NADP+ <=> Dihydrofolate + NADPH + H+ (R00939, EC 1.5.1.3). Catalysed by dihydrofolate reductase: dfrA.

Reaction sequence 5:
(1) UMP <=> UDP. ATP + UMP <=> ADP + UDP (R00158, EC 2.7.4.22). Catalysed by uridylate kinase: pyrH (RSAU_001140).
(2) UDP <=> UTP. ATP + UDP <=> ADP + UTP (R00156, EC 2.7.4.6). Catalysed by nucleoside-diphosphate kinase: ndk (RSAU_001339).
(3) UTP => CTP. ATP + UTP + Ammonia <=> ADP + Orthophosphate + CTP (R00571, EC 6.3.4.2). Catalysed by CTP synthase: pyrG (RSAU_001965). Alternatively: ATP + UTP + L-Glutamine + H2O <=> ADP + Orthophosphate + CTP + L-Glutamate (R00573, EC 6.3.4.2). Catalysed by CTP synthase: pyrG.
(4) CTP <=> CDP. ATP + CDP <=> ADP + CTP (R00570, EC 2.7.4.6). Catalysed by nucleoside-diphosphate kinase: ndk.

Reaction sequence 6:
(1) L-Valine <=> 3-Methyl-2-oxobutanoic acid. L-Valine + 2-Oxoglutarate <=> 3-Methyl-2-oxobutanoic acid + L-Glutamate (R01214, EC 2.6.1.42). Catalysed by branched-chain amino acid aminotransferase: ilvE (RSAU_000506).
(2) 3-Methyl-2-oxobutanoic acid => 2-Dehydropantoate. 5,10-Methylenetetrahydrofolate + 3-Methyl-2-oxobutanoic acid + H2O <=> Tetrahydrofolate + 2-Dehydropantoate (R01226, EC 2.1.2.11). Catalysed by 3-methyl-2-oxobutanoate hydroxymethyltransferase: panB (RSAU_002440).
(3) 2-Dehydropantoate => (R)-Pantoate. (R)-Pantoate + NADP+ <=> 2-Dehydropantoate + NADPH + H+ (R02472, EC 1.1.1.169). Catalysed by 2-dehydropantoate 2-reductase: RSAU_002283, panE (RSAU_002441).
(4) New starting compound: L-Aspartate => beta-Alanine. L-Aspartate <=> beta-Alanine + CO2 (R00489, EC 4.1.1.11). Catalysed by aspartate 1-decarboxylase: panD (RSAU_002438).
(5) (R)-Pantoate + beta-Alanine => Pantothenate. ATP + (R)-Pantoate + beta-Alanine <=> AMP + Diphosphate + Pantothenate (R02473, EC 6.3.2.1). Catalysed by pantoate--beta-alanine ligase: panC (RSAU_002439).

Reaction sequence 7:
(1) Pantothenate => D-4'-Phosphopantothenate. ATP + Pantothenate <=> ADP + D-4'-Phosphopantothenate (R03018, EC 2.7.1.33). Catalysed by type II pantothenate kinase: coaW (RSAU_001968).
(2) D-4'-Phosphopantothenate => (R)-4'-Phosphopantothenoyl-L-cysteine. CTP + D-4'-Phosphopantothenate + L-Cysteine <=> CMP + Diphosphate + (R)-4'-Phosphopantothenoyl-L-cysteine (R04231, EC 6.3.2.5). Catalysed by phosphopantothenoylcysteine decarboxylase / phosphopantothenate---cysteine ligase: coaBC (RSAU_001093).
(3) (R)-4'-Phosphopantothenoyl-L-cysteine => Pantetheine 4'-phosphate. (R)-4'-Phosphopantothenoyl-L-cysteine <=> Pantetheine 4'-phosphate + CO2 (R03269, EC 4.1.1.36). Catalysed by phosphopantothenoylcysteine decarboxylase / phosphopantothenate---cysteine ligase: coaBC.
(4) Pantetheine 4'-phosphate => Dephospho-CoA. ATP + Pantetheine 4'-phosphate <=> Diphosphate + Dephospho-CoA (R03035, EC 2.7.7.3). Catalysed by pantetheine-phosphate adenylyltransferase: kdtB (RSAU_001009).
(5) Dephospho-CoA => CoA. ATP + Dephospho-CoA <=> ADP + CoA (R00130, EC 2.7.1.24). Catalysed by dephospho-CoA kinase: coaE (RSAU_001546).

Reaction sequence 8:
(1) Pimeloyl-[acyl-carrier protein] => 8-Amino-7-oxononanoate. Pimeloyl-[acyl-carrier protein] + L-Alanine <=> 8-Amino-7-oxononanoate + Acyl-carrier protein + CO2 (R10124, EC 2.3.1.47). Catalysed by 8-amino-7-oxononanoate synthase: bioF (RSAU_002263).
(2) New starting compound: Pimeloyl-CoA => 8-Amino-7-oxononanoate. Pimeloyl-CoA + L-Alanine <=> 8-Amino-7-oxononanoate + CoA + CO2 (R03210, EC 2.3.1.47). Catalysed by 8-amino-7-oxononanoate synthase: bioF.
(3) 8-Amino-7-oxononanoate => 7,8-Diaminononanoate. S-Adenosyl-L-methionine + 8-Amino-7-oxononanoate <=> S-Adenosyl-4-methylthio-2-oxobutanoate + 7,8-Diaminononanoate (R03231, EC 2.6.1.62). Catalysed by adenosylmethionine---8-amino-7-oxononanoate aminotransferase: bioA (RSAU_002265).
(4) 7,8-Diaminononanoate => Dethiobiotin. ATP + 7,8-Diaminononanoate + CO2 <=> ADP + Orthophosphate + Dethiobiotin (R03182, EC 6.3.3.3). Catalysed by dethiobiotin synthetase: bioD (RSAU_002266).
(5) Dethiobiotin => Biotin. Dethiobiotin + Sulfur donor + 2 S-Adenosyl-L-methionine + 2 e- + 2 H+ <=> Biotin + 2 L-Methionine + 2 5'-Deoxyadenosine (R01078, EC 2.8.1.6). Catalysed by biotin synthase: bioB (RSAU_002264).

Reaction sequence 9:
(1) GTP => (8S)-3',8-Cyclo-7,8-dihydroguanosine 5'-triphosphate. GTP + S-Adenosyl-L-methionine + Reduced acceptor <=> (8S)-3',8-Cyclo-7,8-dihydroguanosine 5'-triphosphate + 5'-Deoxyadenosine + L-Methionine + Acceptor (R09394, EC 4.1.99.22). Catalysed by GTP 3',8-cyclase: moaA (RSAU_002102).
(2) (8S)-3',8-Cyclo-7,8-dihydroguanosine 5'-triphosphate => Precursor Z. (8S)-3',8-Cyclo-7,8-dihydroguanosine 5'-triphosphate + H2O <=> Precursor Z + Diphosphate (R11372, EC 4.6.1.17). Catalysed by cyclic pyranopterin monophosphate synthase: moaC (RSAU_002108).
(3) Precursor Z => Molybdopterin. Precursor Z + 2 Thiocarboxy-[sulfur-carrier protein] <=> Molybdopterin + 2 Sulfur-carrier protein (R09395, EC 2.8.1.12). Catalysed by molybdopterin synthase catalytic subunit: moaE (RSAU_002105).
(4) Molybdopterin => Adenylated molybdopterin. ATP + Molybdopterin <=> Diphosphate + Adenylated molybdopterin (R09726, EC 2.7.7.75). Catalysed by molybdopterin adenylyltransferase: moaB (RSAU_002109).
(5) Adenylated molybdopterin => Molybdoenzyme molybdenum cofactor. Adenylated molybdopterin + Molybdate <=> Molybdoenzyme molybdenum cofactor + AMP + H2O (R09735, EC 2.10.1.1). Catalysed by molybdopterin molybdotransferase: moeA (RSAU_002107).

Reaction sequence 10:
(1) IMP => N6-(1,2-Dicarboxyethyl)-AMP. GTP + IMP + L-Aspartate <=> GDP + Orthophosphate + N6-(1,2-Dicarboxyethyl)-AMP (R01135, EC 6.3.4.4). Catalysed by adenylosuccinate synthase: purA (RSAU_000017).
(2) N6-(1,2-Dicarboxyethyl)-AMP => AMP. N6-(1,2-Dicarboxyethyl)-AMP <=> Fumarate + AMP (R01083, EC 4.3.2.2). Catalysed by adenylosuccinate lyase: purB (RSAU_001795).
(3) AMP => ADP. ATP + AMP <=> 2 ADP (R00127, EC 2.7.4.3). Catalysed by adenylate kinase: adk (RSAU_002065).
(4) ADP => ATP. ATP + NDP <=> ADP + Nucleoside triphosphate (R00331, EC 2.7.4.6). Catalysed by nucleoside-diphosphate kinase: ndk.

Reaction sequence 11:
(1) Tetrahydrofolate => 5,10-Methylenetetrahydrofolate. 5,10-Methylenetetrahydrofolate + Glycine + H2O <=> Tetrahydrofolate + L-Serine (R00945, EC 2.1.2.1). Catalysed by glycine hydroxymethyltransferase: glyA (RSAU_001951).
(2) 5,10-Methylenetetrahydrofolate <=> 5,10-Methenyltetrahydrofolate. 5,10-Methylenetetrahydrofolate + NADP+ <=> 5,10-Methenyltetrahydrofolate + NADPH (R01220, EC 1.5.1.5). Catalysed by methylenetetrahydrofolate dehydrogenase (NADP+) / methenyltetrahydrofolate cyclohydrolase: folD (RSAU_000950).
(3) 5,10-Methenyltetrahydrofolate <=> 10-Formyltetrahydrofolate. 5,10-Methenyltetrahydrofolate + H2O <=> 10-Formyltetrahydrofolate + H+ (R01655, EC 3.5.4.9). Catalysed by methylenetetrahydrofolate dehydrogenase (NADP+) / methenyltetrahydrofolate cyclohydrolase: folD.
(4) 10-Formyltetrahydrofolate => Tetrahydrofolate. Tetrahydrofolate + Formate + ATP <=> ADP + Orthophosphate + 10-Formyltetrahydrofolate (R00943, EC 6.3.4.3). Catalysed by formate--tetrahydrofolate ligase: fhs (RSAU_001588).

Reaction sequence 12:
(1) Octanoyl-[acp] => [Glycine cleavage system H]-N6-octanoyl-L-lysine. Octanoyl-[acp] + Glycine cleavage system H <=> [Glycine cleavage system H]-N6-octanoyl-L-lysine + Acyl-carrier protein (R12428, EC 2.3.1.181). Catalysed by lipoyl(octanoyl) transferase: RSAU_001399.
(2) [Glycine cleavage system H]-N6-octanoyl-L-lysine => Dihydrolipoylprotein. [Glycine cleavage system H]-N6-octanoyl-L-lysine + [Fe-S] cluster scaffold protein carrying a [4Fe-4S]2+ cluster + 2 S-Adenosyl-L-methionine + 2 Reduced [2Fe-2S] ferredoxin + 8 H+ <=> Dihydrolipoylprotein + [Fe-S] cluster scaffold protein + 2 Hydrogen sulfide + 4 Fe2+ + 2 L-Methionine + 2 5'-Deoxyadenosine + 2 Oxidized [2Fe-2S] ferredoxin (R12424, EC 2.8.1.8). Catalysed by lipoyl synthase: lipA (RSAU_000803).
(3) Dihydrolipoylprotein => Enzyme N6-(dihydrolipoyl)lysine. Dihydrolipoylprotein + Lipoyl-carrier protein E2 <=> Glycine cleavage system H + Enzyme N6-(dihydrolipoyl)lysine (R12432, EC 2.3.1.204). Catalysed by lipoyl-[GcvH]:protein N-lipoyltransferase: RSAU_000541.

Reaction sequence 13 (genes listed for only part of it):
(1) L-Glutamate => L-Glutamyl-tRNA(Glu). tRNA(Glu) + L-Glutamate + ATP <=> L-Glutamyl-tRNA(Glu) + Diphosphate + AMP (R05578, EC 6.1.1.24). Catalysed by nondiscriminating glutamyl-tRNA synthetase: gltX (RSAU_000479).
(2) L-Glutamyl-tRNA(Glu) => (S)-4-Amino-5-oxopentanoate. Reaction R04109 (hemA), as in step 1 of reaction sequence 3.
(3) (S)-4-Amino-5-oxopentanoate => 5-Aminolevulinate. Reaction R02272 (hemL, gsaB), as in step 2 of reaction sequence 3.
(4) 5-Aminolevulinate => Porphobilinogen. Reaction R00036 (hemB), as in step 3 of reaction sequence 3.
(5) Porphobilinogen => Hydroxymethylbilane. Reaction R00084 (hemC), as in step 4 of reaction sequence 3.
(6) Hydroxymethylbilane => Uroporphyrinogen III. Reaction R03165 (hemD), as in step 5 of reaction sequence 3.
(7) Uroporphyrinogen III => Coproporphyrinogen III. Reaction R03197 (hemE), as in step 6 of reaction sequence 3.
(8) Coproporphyrinogen III => Protoporphyrinogen IX. Reaction R03220 or R06895. No gene is listed for this step.
(9) Protoporphyrinogen IX => Protoporphyrin. Protoporphyrinogen IX + 3 Oxygen <=> Protoporphyrin + 3 Hydrogen peroxide (R03222, EC 1.3.3.4). Catalysed by protoporphyrinogen/coproporphyrinogen III oxidase: hemG.
(10) Protoporphyrin => Heme. Protoporphyrin + Fe2+ <=> Heme + 2 H+ (R00310, EC 4.98.1.1). Catalysed by protoporphyrin/coproporphyrin ferrochelatase: hemH.

Reaction sequence 14 (genes listed for only part of it):
(1) Malonyl-[acyl-carrier protein] => Malonyl-[acp] methyl ester. Reaction R09543. No gene is listed for this step.
(2) Malonyl-[acp] methyl ester => 3-Ketoglutaryl-[acp] methyl ester. Malonyl-[acp] methyl ester + Malonyl-[acyl-carrier protein] <=> 3-Ketoglutaryl-[acp] methyl ester + CO2 + Acyl-carrier protein (R10115, EC 2.3.1.179). Catalysed by 3-oxoacyl-[acyl-carrier-protein] synthase II: fabF (RSAU_000859).
(3) 3-Ketoglutaryl-[acp] methyl ester => 3-Hydroxyglutaryl-[acp] methyl ester. 3-Ketoglutaryl-[acp] methyl ester + NADPH + H+ <=> 3-Hydroxyglutaryl-[acp] methyl ester + NADP+ (R10116, EC 1.1.1.100). Catalysed by 3-oxoacyl-[acyl-carrier protein] reductase: fabG (RSAU_001113), RSAU_001163.
(4) 3-Hydroxyglutaryl-[acp] methyl ester => Enoylglutaryl-[acp] methyl ester. 3-Hydroxyglutaryl-[acp] methyl ester <=> Enoylglutaryl-[acp] methyl ester + H2O (R10117, EC 4.2.1.59). Catalysed by 3-hydroxyacyl-[acyl-carrier-protein] dehydratase: fabZ (RSAU_001937).
(5) Enoylglutaryl-[acp] methyl ester => Glutaryl-[acp] methyl ester. Enoylglutaryl-[acp] methyl ester + NADPH + H+ <=> Glutaryl-[acp] methyl ester + NADP+ (R10118, EC 1.3.1.10). Catalysed by enoyl-[acyl-carrier protein] reductase I: fabI (RSAU_000889).
(6) Glutaryl-[acp] methyl ester => 3-Ketopimeloyl-[acp] methyl ester. Glutaryl-[acp] methyl ester + Malonyl-[acyl-carrier protein] <=> 3-Ketopimeloyl-[acp] methyl ester + CO2 + Acyl-carrier protein (R10119, EC 2.3.1.179). Catalysed by 3-oxoacyl-[acyl-carrier-protein] synthase II: fabF.
(7) 3-Ketopimeloyl-[acp] methyl ester => 3-Hydroxypimeloyl-[acp] methyl ester. 3-Ketopimeloyl-[acp] methyl ester + NADPH + H+ <=> 3-Hydroxypimeloyl-[acp] methyl ester + NADP+ (R10120, EC 1.1.1.100). Catalysed by 3-oxoacyl-[acyl-carrier protein] reductase: fabG, RSAU_001163.
(8) 3-Hydroxypimeloyl-[acp] methyl ester => Enoylpimeloyl-[acp] methyl ester. 3-Hydroxypimeloyl-[acp] methyl ester <=> Enoylpimeloyl-[acp] methyl ester + H2O (R10121, EC 4.2.1.59). Catalysed by 3-hydroxyacyl-[acyl-carrier-protein] dehydratase: fabZ.
(9) Enoylpimeloyl-[acp] methyl ester => Pimeloyl-[acyl-carrier protein] methyl ester. Enoylpimeloyl-[acp] methyl ester + NADPH + H+ <=> Pimeloyl-[acyl-carrier protein] methyl ester + NADP+ (R10122, EC 1.3.1.10). Catalysed by enoyl-[acyl-carrier protein] reductase I: fabI.
(10) Pimeloyl-[acyl-carrier protein] methyl ester => Pimeloyl-[acyl-carrier protein]. Reaction R09725. No gene is listed for this step.

Reaction sequence 15 (genes listed for only part of it):
(1) L-Glutamyl-tRNA(Glu) => (S)-4-Amino-5-oxopentanoate. Reaction R04109 (hemA), as in step 1 of reaction sequence 3.
(2) (S)-4-Amino-5-oxopentanoate => 5-Aminolevulinate. Reaction R02272 (hemL, gsaB), as in step 2 of reaction sequence 3.
(3) 5-Aminolevulinate => Porphobilinogen. Reaction R00036 (hemB), as in step 3 of reaction sequence 3.
(4) Porphobilinogen => Hydroxymethylbilane. Reaction R00084 (hemC), as in step 4 of reaction sequence 3.
(5) Hydroxymethylbilane => Uroporphyrinogen III. Reaction R03165 (hemD), as in step 5 of reaction sequence 3.
(6) Uroporphyrinogen III => Precorrin 2. 2 S-Adenosyl-L-methionine + Uroporphyrinogen III <=> 2 S-Adenosyl-L-homocysteine + Precorrin 2 (R03194, EC 2.1.1.107). Catalysed by uroporphyrin-III C-methyltransferase: RSAU_002236.
(7) Precorrin 2 => Sirohydrochlorin. Precorrin 2 + NAD+ <=> Sirohydrochlorin + NADH + H+ (R03947, EC 1.3.1.76). Catalysed by precorrin-2 dehydrogenase: cysG (RSAU_002460).
(8) Sirohydrochlorin => Siroheme. Reaction R02864. No gene is listed for this step.

Reaction sequence 16:
(1) L-Glutamine => Carbamoyl phosphate. 2 ATP + L-Glutamine + HCO3- + H2O <=> 2 ADP + Orthophosphate + L-Glutamate + Carbamoyl phosphate (R00575, EC 6.3.5.5). Catalysed by carbamoyl-phosphate synthase large subunit: pyrAB (RSAU_001086); carbamoyl-phosphate synthase small subunit: pyrAA (RSAU_001085).
(2) Carbamoyl phosphate => N-Carbamoyl-L-aspartate. Carbamoyl phosphate + L-Aspartate <=> Orthophosphate + N-Carbamoyl-L-aspartate (R01397, EC 2.1.3.2). Catalysed by aspartate carbamoyltransferase catalytic subunit: pyrB (RSAU_001083).
(3) N-Carbamoyl-L-aspartate => (S)-Dihydroorotate. (S)-Dihydroorotate + H2O <=> N-Carbamoyl-L-aspartate (R01993, EC 3.5.2.3). Catalysed by dihydroorotase: pyrC (RSAU_001084).
(4) (S)-Dihydroorotate => Orotate. (S)-Dihydroorotate + Fumarate <=> Orotate + Succinate (R01867, EC 1.3.98.1). Catalysed by dihydroorotate dehydrogenase (fumarate): pyrD (RSAU_002430).
(5) Orotate + 5-Phospho-alpha-D-ribose 1-diphosphate => Orotidine 5'-phosphate. Orotidine 5'-phosphate + Diphosphate <=> Orotate + 5-Phospho-alpha-D-ribose 1-diphosphate (R01870, EC 2.4.2.10). Catalysed by orotate phosphoribosyltransferase: pyrE (RSAU_001088).
(6) Orotidine 5'-phosphate => UMP. Orotidine 5'-phosphate <=> UMP + CO2 (R00965, EC 4.1.1.23). Catalysed by orotidine-5'-phosphate decarboxylase: pyrF (RSAU_001087).

Further reactions:
* Adenylyl-[sulfur-carrier protein] => Thiocarboxy-[sulfur-carrier protein]. [Enzyme]-S-sulfanylcysteine + Adenylyl-[sulfur-carrier protein] + Reduced acceptor <=> AMP + Thiocarboxy-[sulfur-carrier protein] + [Enzyme]-cysteine + Acceptor (R07461, EC 2.8.1.4). Catalysed by tRNA uracil 4-sulfurtransferase: thiI (RSAU_001572).
* 4-Amino-2-methyl-5-(phosphooxymethyl)pyrimidine => 4-Amino-5-hydroxymethyl-2-methylpyrimidine diphosphate. ATP + 4-Amino-2-methyl-5-(phosphooxymethyl)pyrimidine <=> ADP + 4-Amino-5-hydroxymethyl-2-methylpyrimidine diphosphate (R04509, EC 2.7.4.7). Catalysed by hydroxymethylpyrimidine/phosphomethylpyrimidine kinase: thiD (RSAU_001932).
* 4-Amino-5-hydroxymethyl-2-methylpyrimidine diphosphate + 2-(2-Carboxy-4-methylthiazol-5-yl)ethyl phosphate => Thiamin monophosphate. 4-Amino-5-hydroxymethyl-2-methylpyrimidine diphosphate + 2-(2-Carboxy-4-methylthiazol-5-yl)ethyl phosphate <=> Thiamin monophosphate + Diphosphate + CO2 (R10712, EC 2.5.1.3). Catalysed by thiamine-phosphate pyrophosphorylase: thiE (RSAU_001930).
* 2-Methoxy-6-all-trans-polyprenyl-1,4-benzoquinol => 5-Methoxy-2-methyl-3-(all-trans-polyprenyl)benzene-1,4-diol. S-Adenosyl-L-methionine + 2-Methoxy-6-all-trans-polyprenyl-1,4-benzoquinol <=> S-Adenosyl-L-homocysteine + 5-Methoxy-2-methyl-3-(all-trans-polyprenyl)benzene-1,4-diol (R09737, EC 2.1.1.201). Catalysed by demethylmenaquinone methyltransferase / 2-methoxy-6-polyprenyl-1,4-benzoquinol methylase: ubiE_gerCB.
* Nicotinate D-ribonucleotide => Deamino-NAD+. ATP + Nicotinate D-ribonucleotide <=> Diphosphate + Deamino-NAD+ (R03005, EC 2.7.7.18). Catalysed by nicotinate-nucleotide adenylyltransferase: nadD (RSAU_001458).
* Deamino-NAD+ => NAD+. ATP + Deamino-NAD+ + Ammonia <=> AMP + Diphosphate + NAD+ (R00189, EC 6.3.1.5). Catalysed by NAD+ synthase: nadE (RSAU_001799).
* D-Fructose 6-phosphate => D-Mannose 6-phosphate. D-Mannose 6-phosphate <=> D-Fructose 6-phosphate (R00772, EC 5.3.1.8). Catalysed by mannose-6-phosphate isomerase: manA1 (RSAU_001980), manA2 (RSAU_002485).
* D-Glucose 1-phosphate => UDP-glucose. UTP + D-Glucose 1-phosphate <=> Diphosphate + UDP-glucose (R00289, EC 2.7.7.9). Catalysed by UTP--glucose-1-phosphate uridylyltransferase: galU (RSAU_002339).
* Thiamin monophosphate => Thiamine. Thiamin monophosphate + H2O <=> Thiamine + Orthophosphate (R02135, EC 3.1.3.1). Catalysed by alkaline phosphatase: RSAU_002470.
* Thiamine => Thiamin diphosphate. ATP + Thiamine <=> AMP + Thiamin diphosphate (R00619, EC 2.7.6.2). Catalysed by thiamine pyrophosphokinase: thiN (RSAU_001105).
* Pimelate => Pimeloyl-CoA. ATP + Pimelate + CoA <=> AMP + Diphosphate + Pimeloyl-CoA (R03209, EC 6.2.1.14). Catalysed by 6-carboxyhexanoate--CoA ligase: bioW (RSAU_002262).
* 3-Aminopropanal => beta-Alanine. 3-Aminopropanal + NAD+ + H2O <=> beta-Alanine + NADH + H+ (R00904, EC 1.2.1.3). Catalysed by aldehyde dehydrogenase (NAD+): aldA1 (RSAU_000121), RSAU_001960.
* 8-Amino-7-(carboxyamino)nonanoate => Dethiobiotin. 8-Amino-7-(carboxyamino)nonanoate + ATP <=> Dethiobiotin + ADP + Orthophosphate (R12934, EC 6.3.3.3). Catalysed by dethiobiotin synthetase: bioD.
* [Lipoyl-carrier protein E2]-N6-octanoyl-L-lysine => Enzyme N6-(dihydrolipoyl)lysine. [Lipoyl-carrier protein E2]-N6-octanoyl-L-lysine + [Fe-S] cluster scaffold protein carrying a [4Fe-4S]2+ cluster + 2 S-Adenosyl-L-methionine + 2 Reduced [2Fe-2S] ferredoxin + 8 H+ <=> Enzyme N6-(dihydrolipoyl)lysine + [Fe-S] cluster scaffold protein + 2 Hydrogen sulfide + 4 Fe2+ + 2 L-Methionine + 2 5'-Deoxyadenosine + 2 Oxidized [2Fe-2S] ferredoxin (R12423, EC 2.8.1.8). Catalysed by lipoyl synthase: lipA.
* D-Ribose 5-phosphate + D-Glyceraldehyde 3-phosphate + L-Glutamine => Pyridoxal phosphate. D-Ribose 5-phosphate + D-Glyceraldehyde 3-phosphate + L-Glutamine <=> Pyridoxal phosphate + L-Glutamate + 3 H2O + Orthophosphate (R10089, EC 4.3.3.6). Catalysed by pyridoxal 5'-phosphate synthase pdxS subunit: pdxS (RSAU_000470); pyridoxal 5'-phosphate synthase pdxT subunit: RSAU_000471.
* Chorismate => 4-Amino-4-deoxychorismate. Chorismate + L-Glutamine <=> 4-Amino-4-deoxychorismate + L-Glutamate (R01716, EC 2.6.1.85). Catalysed by para-aminobenzoate synthetase component II: pabA (RSAU_000688); para-aminobenzoate synthetase component I: pabB (RSAU_000689).
* 4-Amino-4-deoxychorismate => 4-Aminobenzoate. 4-Amino-4-deoxychorismate <=> 4-Aminobenzoate + Pyruvate (R05553, EC 4.1.3.38). Catalysed by 4-amino-4-deoxychorismate lyase: pabC (RSAU_000690).
* Heme => Heme O. Heme + H2O + trans,trans-Farnesyl diphosphate <=> Heme O + Diphosphate (R07411, EC 2.5.1.141). Catalysed by heme o synthase: ctaB (RSAU_001001).
* Heme O => Heme A. Heme O + H2O + 2 Acceptor <=> Heme A + 2 Reduced acceptor (R07412, EC 1.17.99.9). Catalysed by heme a synthase: ctaA (RSAU_001000).
* GTP => 7,8-Dihydroneopterin 3'-triphosphate. GTP + H2O <=> 7,8-Dihydroneopterin 3'-triphosphate + Formate (R00424, EC 3.5.4.16). Catalysed by GTP cyclohydrolase IB: RSAU_000520.
* 7,8-Dihydroneopterin 3'-triphosphate => 6-Pyruvoyltetrahydropterin. 7,8-Dihydroneopterin 3'-triphosphate <=> 6-Pyruvoyltetrahydropterin + Triphosphate (R04286, EC 4.2.3.12). Catalysed by 6-pyruvoyltetrahydropterin/6-carboxytetrahydropterin synthase: RSAU_000686.
* 4-Methyl-5-(2-phosphooxyethyl)thiazole + 4-Amino-5-hydroxymethyl-2-methylpyrimidine diphosphate => Thiamin monophosphate. 4-Amino-5-hydroxymethyl-2-methylpyrimidine diphosphate + 4-Methyl-5-(2-phosphooxyethyl)thiazole <=> Diphosphate + Thiamin monophosphate (R03223, EC 2.5.1.3). Catalysed by thiamine-phosphate pyrophosphorylase: thiE.
* NAD+ => NADP+. ATP + NAD+ <=> ADP + NADP+ (R00104, EC 2.7.1.23). Catalysed by NAD+ kinase: RSAU_000885.
* Dihydrofolate <=> Folate. Dihydrofolate + NAD+ <=> Folate + NADH + H+ (R02235, EC 1.5.1.3). Catalysed by dihydrofolate reductase: dfrA.
* Folate => Tetrahydrofolate. Tetrahydrofolate + 2 NAD+ <=> Folate + 2 NADH + 2 H+ (R00937, EC 1.5.1.3). Catalysed by dihydrofolate reductase: dfrA.
* Tetrahydrofolate <=> THF-L-glutamate. ATP + Tetrahydrofolate + L-Glutamate <=> ADP + Orthophosphate + THF-L-glutamate (R00942, EC 6.3.2.17). Catalysed by dihydrofolate synthase / folylpolyglutamate synthase: folC.
* Folate => Tetrahydrofolate. Tetrahydrofolate + 2 NADP+ <=> Folate + 2 NADPH + 2 H+ (R00940, EC 1.5.1.3). Catalysed by dihydrofolate reductase: dfrA.
* Dihydrofolate <=> Folate. Dihydrofolate + NADP+ <=> Folate + NADPH + H+ (R02236, EC 1.5.1.3). Catalysed by dihydrofolate reductase: dfrA.
* Thiamine => 5-(2-Hydroxyethyl)-4-methylthiazole + 4-Amino-5-hydroxymethyl-2-methylpyrimidine. Thiamine + H2O <=> 4-Amino-5-hydroxymethyl-2-methylpyrimidine + 5-(2-Hydroxyethyl)-4-methylthiazole + H+ (R02133, EC 3.5.99.2). Catalysed by thiaminase (transcriptional activator TenA): tenA (RSAU_001933).
* 4-Amino-5-hydroxymethyl-2-methylpyrimidine => 4-Amino-2-methyl-5-(phosphooxymethyl)pyrimidine. ATP + 4-Amino-5-hydroxymethyl-2-methylpyrimidine <=> ADP + 4-Amino-2-methyl-5-(phosphooxymethyl)pyrimidine (R03471, EC 2.7.1.49). Catalysed by hydroxymethylpyrimidine/phosphomethylpyrimidine kinase: thiD.
* 5-(2-Hydroxyethyl)-4-methylthiazole => 4-Methyl-5-(2-phosphooxyethyl)thiazole. ATP + 5-(2-Hydroxyethyl)-4-methylthiazole <=> ADP + 4-Methyl-5-(2-phosphooxyethyl)thiazole (R04448, EC 2.7.1.50). Catalysed by hydroxyethylthiazole kinase: thiM (RSAU_001931).
* Enzyme N6-(dihydrolipoyl)lysine <=> Enzyme N6-(lipoyl)lysine. Enzyme N6-(dihydrolipoyl)lysine + NAD+ <=> Enzyme N6-(lipoyl)lysine + NADH + H+ (R07618, EC 1.8.1.4). Catalysed by dihydrolipoyl dehydrogenase: pdhD (RSAU_000981), lpdA (RSAU_001385).
* Pyridoxal <=> Pyridoxal phosphate. ATP + Pyridoxal <=> ADP + Pyridoxal phosphate (R00174, EC 2.7.1.35). Catalysed by pyridoxine kinase: thiD1 (RSAU_000531).
* L-Methionine => S-Adenosyl-L-methionine. Orthophosphate + Diphosphate + S-Adenosyl-L-methionine <=> ATP + L-Methionine + H2O (R00177, EC 2.5.1.6). Catalysed by S-adenosylmethionine synthetase: metK (RSAU_001643).
* Nicotinate => Nicotinate D-ribonucleotide. Nicotinate D-ribonucleotide + Diphosphate + ADP + Orthophosphate <=> Nicotinate + 5-Phospho-alpha-D-ribose 1-diphosphate + ATP + H2O + H+ (R01724, EC 6.3.4.21). Catalysed by nicotinate phosphoribosyltransferase: RSAU_001800.
* Pyridoxine <=> Pyridoxine phosphate. ATP + Pyridoxine <=> ADP + Pyridoxine phosphate (R01909, EC 2.7.1.35). Catalysed by pyridoxine kinase: thiD1.
* L-Cysteine => [Enzyme]-S-sulfanylcysteine. [Enzyme]-cysteine + L-Cysteine <=> [Enzyme]-S-sulfanylcysteine + L-Alanine (R07460, EC 2.8.1.7). Catalysed by cysteine desulfurase: RSAU_001484, RSAU_001573.
* Octanoic acid => [Lipoyl-carrier protein E2]-N6-octanoyl-L-lysine. ATP + Octanoic acid + Lipoyl-carrier protein E2 <=> [Lipoyl-carrier protein E2]-N6-octanoyl-L-lysine + AMP + Diphosphate (R12429, EC 6.3.1.20). Catalysed by lipoate---protein ligase: RSAU_000273, RSAU_000914.
* 7,8-Dihydrobiopterin => Tetrahydrobiopterin. Tetrahydrobiopterin + NADP+ <=> 7,8-Dihydrobiopterin + NADPH + H+ (R11765, EC 1.5.1.3). Catalysed by dihydrofolate reductase: dfrA.
* THF-polyglutamate <=> THF-polyglutamate. ATP + THF-polyglutamate(n) + L-Glutamate <=> ADP + Orthophosphate + THF-polyglutamate(n+1) (R04241, EC 6.3.2.17). Catalysed by dihydrofolate synthase / folylpolyglutamate synthase: folC.

This pathway is Biosynthesis of cofactors - Staphylococcus aureus subsp. aureus 6850 (MSSA).
KEGG pathway saue01240
Class: Pathway map

Modules complete in this genome:
* Riboflavin biosynthesis, plants and bacteria, GTP => riboflavin/FMN/FAD (M00125)
* Tetrahydrofolate biosynthesis, GTP => THF (M00126)
* Adenine ribonucleotide biosynthesis, IMP => ADP,ATP (M00049)
* Pyrimidine ribonucleotide biosynthesis, UMP => UDP/UTP,CDP/CTP (M00052)
* C1-unit interconversion, prokaryotes (M00140)
* Menaquinone biosynthesis, chorismate (+ polyprenyl-PP) => menaquinol (M00116)
* Pantothenate biosynthesis, valine/L-aspartate => pantothenate (M00119)
* Coenzyme A biosynthesis, pantothenate => CoA (M00120)
* Biotin biosynthesis, pimeloyl-ACP/CoA => biotin (M00123)
* Biotin biosynthesis, BioW pathway, pimelate => pimeloyl-CoA => biotin (M00577)
* Lipoic acid biosynthesis, animals and bacteria, octanoyl-ACP => dihydrolipoyl-H => dihydrolipoyl-E2 (M00883)
* Molybdenum cofactor biosynthesis, GTP => molybdenum cofactor (M00880)
* Heme biosynthesis, bacteria, glutamyl-tRNA => coproporphyrin III => heme (M00926)
* Pyridoxal phosphate biosynthesis, R5P + glyceraldehyde-3P + glutamine => pyridoxal-P (M00916)
